One subsystem of Snodgrassella_alvi_wkB2GF (mSoraya/microbial_interactions), a genome-scale metabolic model of Snodgrassella alvi wkB2: 124 reactions and 19 genes.
The model file names no subsystems; reactions are grouped by the subsystem or pathway that their identifiers have in BiGG, VMH, KEGG or MetaCyc, so a group may be only a fragment of its pathway.

1. Acyl-(acyl carrier protein):phosphate acyltransferase (C12:0)
   Dodecanoyl-ACP (n-C12:0ACP) + H+ + Phosphate -> Acyl carrier protein + Dodecanoly-phosphate (n-C12:0)  (cytosol)
   Genes: plsX [WP_038649732_1] or (acpP [WP_025331393_1] and plsX [WP_038649732_1])

2. Acyl-phosphate:glycerol-3-phosphate acyltransferase (C12:0)
   Dodecanoly-phosphate (n-C12:0) + Glycerol 3-phosphate -> 1-dodecanoyl-sn-glycerol 3-phosphate + H+ + Phosphate  (cytosol)
   Genes: plsY [WP_025331203_1]

3. 1-tetradecanoyl-sn-glycerol 3-phosphate O-acyltransferase (n-C12:0), EC 2.3.1.51
   1-dodecanoyl-sn-glycerol 3-phosphate + Dodecanoyl-ACP (n-C12:0ACP) -> Acyl carrier protein + 1,2-didodecanoyl-sn-glycerol 3-phosphate  (cytosol)
   Genes: WP_080690426.1

4. CDP-diacylglycerol synthetase (n-C12:0), EC 2.7.7.41
   CTP + H+ + 1,2-didodecanoyl-sn-glycerol 3-phosphate -> CDP-1,2-didodecanoylglycerol + Diphosphate  (cytosol)
   Genes: SALWKB2_RS00215 [WP_025329699_1] or SALWKB2_RS01515 [WP_025329927_1]

5. Phosphatidylglycerol synthase (n-C12:0), EC 2.7.8.5
   CDP-1,2-didodecanoylglycerol + Glycerol 3-phosphate -> CMP + H+ + Phosphatidylglycerophosphate (didodecanoyl, n-C12:0)  (cytosol)
   Genes: pgsA [WP_025331015_1]

6. Phosphatidylglycerol phosphate phosphatase (n-C14:0), EC 3.1.3.27
   H2O + Phosphatidylglycerophosphate (didodecanoyl, n-C12:0) -> Phosphatidylglycerol (didodecanoyl, n-C12:0) + Phosphate  (cytosol)
   Genes: WP_080690421.1

7. Phosphatidylserine syntase (n-C12:0), EC 2.7.8.8
   CDP-1,2-didodecanoylglycerol + L-Serine -> CMP + H+ + Phosphatidylserine (didodecanoyl, n-C12:0)  (cytosol)
   Genes: pssA [WP_051506468_1]

8. Phosphatidylserine decarboxylase (n-C12:0), EC 4.1.1.65
   H+ + Phosphatidylserine (didodecanoyl, n-C12:0) -> CO2 + Phosphatidylethanolamine (didodecanoyl, n-C12:0)  (cytosol)
   Genes: SALWKB2_RS08515 [WP_025331253_1]

9. Acyl-(acyl carrier protein):phosphate acyltransferase (C14:0)
   H+ + Myristoyl-ACP (n-C14:0ACP) + Phosphate -> Acyl carrier protein + Tetradecanoyl-phosphate (n-C14:0)  (cytosol)
   Genes: plsX [WP_038649732_1] or (acpP [WP_025331393_1] and plsX [WP_038649732_1])

10. Acyl-phosphate:glycerol-3-phosphate acyltransferase (C14:0)
   Glycerol 3-phosphate + Tetradecanoyl-phosphate (n-C14:0) -> 1-tetradecanoyl-sn-glycerol 3-phosphate + H+ + Phosphate  (cytosol)
   Genes: plsY [WP_025331203_1]

11. 1-tetradecanoyl-sn-glycerol 3-phosphate O-acyltransferase (n-C14:0), EC 2.3.1.51
   1-tetradecanoyl-sn-glycerol 3-phosphate + Myristoyl-ACP (n-C14:0ACP) -> Acyl carrier protein + 1,2-ditetradecanoyl-sn-glycerol 3-phosphate  (cytosol)
   Genes: WP_080690426.1

12. CDP-diacylglycerol synthetase (n-C14:0), EC 2.7.7.41
   CTP + H+ + 1,2-ditetradecanoyl-sn-glycerol 3-phosphate -> CDP-1,2-ditetradecanoylglycerol + Diphosphate  (cytosol)
   Genes: SALWKB2_RS01515 [WP_025329927_1]

13. Phosphatidylglycerol synthase (n-C14:0)
   CDP-1,2-ditetradecanoylglycerol + Glycerol 3-phosphate -> CMP + H+ + Phosphatidylglycerophosphate (ditetradecanoyl, n-C14:0)  (cytosol)
   Genes: pgsA [WP_025331015_1]

14. Phosphatidylserine syntase (n-C14:0)
   CDP-1,2-ditetradecanoylglycerol + L-Serine -> CMP + H+ + Phosphatidylserine (ditetradecanoyl, n-C14:0)  (cytosol)
   Genes: pssA [WP_051506468_1]

15. Phosphatidylserine decarboxylase (n-C14:0)
   H+ + Phosphatidylserine (ditetradecanoyl, n-C14:0) -> CO2 + Phosphatidylethanolamine (ditetradecanoyl, n-C14:0)  (cytosol)
   Genes: SALWKB2_RS08515 [WP_025331253_1]

16. Acyl-(acyl carrier protein):phosphate acyltransferase (C14:1)
   H+ + Phosphate + Cis-tetradec-7-enoyl-[acyl-carrier protein] (n-C14:1) -> Acyl carrier protein + Tetradecanoyl-phosphate (n-C14:1)  (cytosol)
   Genes: plsX [WP_038649732_1] or (acpP [WP_025331393_1] and plsX [WP_038649732_1])

17. Acyl-phosphate:glycerol-3-phosphate acyltransferase (C14:1)
   Glycerol 3-phosphate + Tetradecanoyl-phosphate (n-C14:1) -> 1-tetradec-7-enoyl-sn-glycerol 3-phosphate + H+ + Phosphate  (cytosol)
   Genes: plsY [WP_025331203_1]

18. 1-tetradec-7-enoyl-sn-glycerol 3-phosphate O-acyltransferase (n-C14:1), EC 2.3.1.51
   1-tetradec-7-enoyl-sn-glycerol 3-phosphate + Cis-tetradec-7-enoyl-[acyl-carrier protein] (n-C14:1) -> Acyl carrier protein + 1,2-ditetradec-7-enoyl-sn-glycerol 3-phosphate  (cytosol)
   Genes: WP_080690426.1

19. CDP-diacylglycerol synthetase (n-C14:1), EC 2.7.7.41
   CTP + H+ + 1,2-ditetradec-7-enoyl-sn-glycerol 3-phosphate -> CDP-1,2-ditetradec-7-enoylglycerol + Diphosphate  (cytosol)
   Genes: SALWKB2_RS01515 [WP_025329927_1]

20. Phosphatidylglycerol synthase (n-C14:1)
   CDP-1,2-ditetradec-7-enoylglycerol + Glycerol 3-phosphate -> CMP + H+ + Phosphatidylglycerophosphate (ditetradec-7-enoyl, n-C14:1)  (cytosol)
   Genes: pgsA [WP_025331015_1]

21. Phosphatidylglycerol phosphate phosphatase (n-C14:1)
   H2O + Phosphatidylglycerophosphate (ditetradec-7-enoyl, n-C14:1) -> Phosphatidylglycerol (ditetradec-7-enoyl, n-C14:1) + Phosphate  (cytosol)

22. Acyl-(acyl carrier protein):phosphate acyltransferase (C16:0)
   H+ + Palmitoyl-ACP (n-C16:0ACP) + Phosphate -> Acyl carrier protein + Hexadecanoyl-phosphate (n-C16:0)  (cytosol)
   Genes: plsX [WP_038649732_1] or (acpP [WP_025331393_1] and plsX [WP_038649732_1])

23. Acyl-phosphate:glycerol-3-phosphate acyltransferase (C16:0)
   Glycerol 3-phosphate + Hexadecanoyl-phosphate (n-C16:0) -> 1-hexadecanoyl-sn-glycerol 3-phosphate + H+ + Phosphate  (cytosol)
   Genes: plsY [WP_025331203_1]

24. 1-hexadecanoyl-sn-glycerol 3-phosphate O-acyltransferase (n-C16:0), EC 2.3.1.51
   1-hexadecanoyl-sn-glycerol 3-phosphate + Palmitoyl-ACP (n-C16:0ACP) -> Acyl carrier protein + 1,2-dihexadecanoyl-sn-glycerol 3-phosphate  (cytosol)
   Genes: SALWKB2_RS03785 [WP_025330354_1] or SALWKB2_RS05015 [WP_025330588_1] or WP_080690426.1

25. CDP-diacylglycerol synthetase (n-C16:0), EC 2.7.7.41
   CTP + H+ + 1,2-dihexadecanoyl-sn-glycerol 3-phosphate -> CDP-1,2-dihexadecanoylglycerol + Diphosphate  (cytosol)
   Genes: SALWKB2_RS00215 [WP_025329699_1] or SALWKB2_RS01515 [WP_025329927_1]

26. CDPPT160
   CDP-1,2-dihexadecanoylglycerol + Myo-Inositol -> CMP + H+ + Phosphatidyl 1D myo inositol  (cytosol)

27. Phosphatidylglycerol synthase (n-C16:0), EC 2.7.8.5
   CDP-1,2-dihexadecanoylglycerol + Glycerol 3-phosphate -> CMP + H+ + Phosphatidylglycerophosphate (dihexadecanoyl, n-C16:0)  (cytosol)
   Genes: pgsA [WP_025331015_1]

28. Phosphatidylglycerol phosphate phosphatase (n-C16:0), EC 3.1.3.27
   H2O + Phosphatidylglycerophosphate (dihexadecanoyl, n-C16:0) -> Phosphatidylglycerol (dihexadecanoyl, n-C16:0) + Phosphate  (cytosol)
   Genes: WP_080690421.1

29. Phosphatidylserine syntase (n-C16:0), EC 2.7.8.8
   CDP-1,2-dihexadecanoylglycerol + L-Serine -> CMP + H+ + Phosphatidylserine (dihexadecanoyl, n-C16:0)  (cytosol)
   Genes: pssA [WP_051506468_1]

30. Phosphatidylserine decarboxylase (n-C16:0), EC 4.1.1.65
   H+ + Phosphatidylserine (dihexadecanoyl, n-C16:0) -> CO2 + Phosphatidylethanolamine (dihexadecanoyl, n-C16:0)  (cytosol)
   Genes: SALWKB2_RS08515 [WP_025331253_1]

31. Acyl-(acyl carrier protein):phosphate acyltransferase (C16:1)
   H+ + Cis-hexadec-9-enoyl-[acyl-carrier protein] (n-C16:1) + Phosphate -> Acyl carrier protein + Hexadecanoyl-phosphate (n-C16:1)  (cytosol)
   Genes: plsX [WP_038649732_1] or (acpP [WP_025331393_1] and plsX [WP_038649732_1])

32. Acyl-phosphate:glycerol-3-phosphate acyltransferase (C16:1)
   Glycerol 3-phosphate + Hexadecanoyl-phosphate (n-C16:1) -> 1-hexadec-9-enoyl-sn-glycerol 3-phosphate + H+ + Phosphate  (cytosol)
   Genes: plsY [WP_025331203_1]

33. 1-hexadec-7-enoyl-sn-glycerol 3-phosphate O-acyltransferase (n-C16:1), EC 2.3.1.51
   1-hexadec-9-enoyl-sn-glycerol 3-phosphate + Cis-hexadec-9-enoyl-[acyl-carrier protein] (n-C16:1) -> Acyl carrier protein + 1,2-dihexadec-9-enoyl-sn-glycerol 3-phosphate  (cytosol)
   Genes: WP_080690426.1

34. CDP-diacylglycerol synthetase (n-C16:1), EC 2.7.7.41
   CTP + H+ + 1,2-dihexadec-9-enoyl-sn-glycerol 3-phosphate -> CDP-1,2-dihexadec-9-enoylglycerol + Diphosphate  (cytosol)
   Genes: SALWKB2_RS00215 [WP_025329699_1] or SALWKB2_RS01515 [WP_025329927_1]

35. Phosphatidylglycerol synthase (n-C16:1), EC 2.7.8.5
   CDP-1,2-dihexadec-9-enoylglycerol + Glycerol 3-phosphate -> CMP + H+ + Phosphatidylglycerophosphate (dihexadec-9-enoyl, n-C16:1)  (cytosol)
   Genes: pgsA [WP_025331015_1]

36. Phosphatidylglycerol phosphate phosphatase (n-C16:1), EC 3.1.3.27
   H2O + Phosphatidylglycerophosphate (dihexadec-9-enoyl, n-C16:1) -> Phosphatidylglycerol (dihexadec-9-enoyl, n-C16:1) + Phosphate  (cytosol)
   Genes: WP_080690421.1

37. Phosphatidylserine syntase (n-C16:1), EC 2.7.8.8
   CDP-1,2-dihexadec-9-enoylglycerol + L-Serine -> CMP + H+ + Phosphatidylserine (dihexadec-9-enoyl, n-C16:1)  (cytosol)
   Genes: pssA [WP_051506468_1]

38. Phosphatidylserine decarboxylase (n-C16:1), EC 4.1.1.65
   H+ + Phosphatidylserine (dihexadec-9-enoyl, n-C16:1) -> CO2 + Phosphatidylethanolamine (dihexadec-9enoyl, n-C16:1)  (cytosol)
   Genes: SALWKB2_RS08515 [WP_025331253_1]

39. Acyl-(acyl carrier protein):phosphate acyltransferase (C18:0)
   H+ + Octadecanoyl-ACP (n-C18:0ACP) + Phosphate -> Acyl carrier protein + Octadecanoyl-phosphate (n-C18:0)  (cytosol)
   Genes: plsX [WP_038649732_1] or (acpP [WP_025331393_1] and plsX [WP_038649732_1])

40. Acyl-phosphate:glycerol-3-phosphate acyltransferase (C18:0)
   Glycerol 3-phosphate + Octadecanoyl-phosphate (n-C18:0) -> 1-octadecanoyl-sn-glycerol 3-phosphate + H+ + Phosphate  (cytosol)
   Genes: plsY [WP_025331203_1]

41. 1-octadecanoyl-sn-glycerol 3-phosphate O-acyltransferase (n-C18:0), EC 2.3.1.51
   1-octadecanoyl-sn-glycerol 3-phosphate + Octadecanoyl-ACP (n-C18:0ACP) -> Acyl carrier protein + 1,2-dioctadecanoyl-sn-glycerol 3-phosphate  (cytosol)
   Genes: WP_080690426.1

42. CDP-diacylglycerol synthetase (n-C18:0), EC 2.7.7.41
   CTP + H+ + 1,2-dioctadecanoyl-sn-glycerol 3-phosphate -> CDP-1,2-dioctadecanoylglycerol + Diphosphate  (cytosol)
   Genes: SALWKB2_RS00215 [WP_025329699_1] or SALWKB2_RS01515 [WP_025329927_1]

43. Phosphatidylglycerol synthase (n-C18:0), EC 2.7.8.5
   CDP-1,2-dioctadecanoylglycerol + Glycerol 3-phosphate -> CMP + H+ + Phosphatidylglycerophosphate (dioctadecanoyl, n-C18:0)  (cytosol)
   Genes: pgsA [WP_025331015_1]

44. Phosphatidylglycerol phosphate phosphatase (n-C18:0), EC 3.1.3.27
   H2O + Phosphatidylglycerophosphate (dioctadecanoyl, n-C18:0) -> Phosphatidylglycerol (dioctadecanoyl, n-C18:0) + Phosphate  (cytosol)
   Genes: WP_080690421.1

45. Phosphatidylserine syntase (n-C18:0), EC 2.7.8.8
   CDP-1,2-dioctadecanoylglycerol + L-Serine -> CMP + H+ + Phosphatidylserine (dioctadecanoyl, n-C18:0)  (cytosol)
   Genes: pssA [WP_051506468_1]

46. Phosphatidylserine decarboxylase (n-C18:0), EC 4.1.1.65
   H+ + Phosphatidylserine (dioctadecanoyl, n-C18:0) -> CO2 + Phosphatidylethanolamine (dioctadecanoyl, n-C18:0)  (cytosol)
   Genes: SALWKB2_RS08515 [WP_025331253_1]

47. Acyl-(acyl carrier protein):phosphate acyltransferase (C18:1)
   H+ + Cis-octadec-11-enoyl-[acyl-carrier protein] (n-C18:1) + Phosphate -> Acyl carrier protein + Octadecanoyl-phosphate (n-C18:1)  (cytosol)
   Genes: plsX [WP_038649732_1] or (acpP [WP_025331393_1] and plsX [WP_038649732_1])

48. Acyl-phosphate:glycerol-3-phosphate acyltransferase (C18:1)
   Glycerol 3-phosphate + Octadecanoyl-phosphate (n-C18:1) -> 1-octadec-11-enoyl-sn-glycerol 3-phosphate + H+ + Phosphate  (cytosol)
   Genes: plsY [WP_025331203_1]

49. 1-octadec-7-enoyl-sn-glycerol 3-phosphate O-acyltransferase (n-C18:1), EC 2.3.1.51
   1-octadec-11-enoyl-sn-glycerol 3-phosphate + Cis-octadec-11-enoyl-[acyl-carrier protein] (n-C18:1) -> Acyl carrier protein + 1,2-dioctadec-11-enoyl-sn-glycerol 3-phosphate  (cytosol)
   Genes: WP_080690426.1

50. CDP-diacylglycerol synthetase (n-C18:1), EC 2.7.7.41
   CTP + H+ + 1,2-dioctadec-11-enoyl-sn-glycerol 3-phosphate -> CDP-1,2-dioctadec-11-enoylglycerol + Diphosphate  (cytosol)
   Genes: SALWKB2_RS00215 [WP_025329699_1] or SALWKB2_RS01515 [WP_025329927_1]

51. Phosphatidylglycerol synthase (n-C18:1), EC 2.7.8.5
   CDP-1,2-dioctadec-11-enoylglycerol + Glycerol 3-phosphate -> CMP + H+ + Phosphatidylglycerophosphate (dioctadec-11-enoyl, n-C18:1)  (cytosol)
   Genes: pgsA [WP_025331015_1]

52. Phosphatidylglycerol phosphate phosphatase (n-C18:1), EC 3.1.3.27
   H2O + Phosphatidylglycerophosphate (dioctadec-11-enoyl, n-C18:1) -> Phosphatidylglycerol (dioctadec-11-enoyl, n-C18:1) + Phosphate  (cytosol)
   Genes: WP_080690421.1

53. Phosphatidylserine syntase (n-C18:1), EC 2.7.8.8
   CDP-1,2-dioctadec-11-enoylglycerol + L-Serine -> CMP + H+ + Phosphatidylserine (dioctadec-11-enoyl, n-C18:1)  (cytosol)
   Genes: pssA [WP_051506468_1]

54. Phosphatidylserine decarboxylase (n-C18:1), EC 4.1.1.65
   H+ + Phosphatidylserine (dioctadec-11-enoyl, n-C18:1) -> CO2 + Phosphatidylethanolamine (dioctadec-11-enoyl, n-C18:1)  (cytosol)
   Genes: SALWKB2_RS08515 [WP_025331253_1]

55. Diacylglycerol kinase (n-C12:0)
   1,2-Diacyl-sn-glycerol (didodecanoyl, n-C12:0) + ATP -> ADP + H+ + 1,2-didodecanoyl-sn-glycerol 3-phosphate  (cytosol)
   Genes: SALWKB2_RS07035 [WP_025330969_1]

56. Diacylglycerol kinase (n-C14:0)
   1,2-Diacyl-sn-glycerol (ditetradecanoyl, n-C14:0) + ATP -> ADP + H+ + 1,2-ditetradecanoyl-sn-glycerol 3-phosphate  (cytosol)
   Genes: SALWKB2_RS07035 [WP_025330969_1]

57. Diacylglycerol kinase (n-C14:1)
   1,2-Diacyl-sn-glycerol (ditetradec-7-enoyl, n-C14:1) + ATP -> ADP + H+ + 1,2-ditetradec-7-enoyl-sn-glycerol 3-phosphate  (cytosol)
   Genes: SALWKB2_RS07035 [WP_025330969_1]

58. Diacylglycerol kinase (n-C16:0), EC 2.7.1.107
   1,2-Diacyl-sn-glycerol (dihexadecanoyl, n-C16:0) + ATP -> ADP + H+ + 1,2-dihexadecanoyl-sn-glycerol 3-phosphate  (cytosol)
   Genes: SALWKB2_RS07035 [WP_025330969_1]

59. Diacylglycerol kinase (n-C16:1)
   1,2-Diacyl-sn-glycerol (dihexadec-9-enoyl, n-C16:1) + ATP -> ADP + H+ + 1,2-dihexadec-9-enoyl-sn-glycerol 3-phosphate  (cytosol)
   Genes: SALWKB2_RS07035 [WP_025330969_1]

60. Diacylglycerol kinase (n-C18:0)
   1,2-Diacyl-sn-glycerol (dioctadecanoyl, n-C18:0) + ATP -> ADP + H+ + 1,2-dioctadecanoyl-sn-glycerol 3-phosphate  (cytosol)
   Genes: SALWKB2_RS07035 [WP_025330969_1]

61. Diacylglycerol kinase (n-C18:1)
   1,2-Diacyl-sn-glycerol (dioctadec-11-enoyl, n-C18:1) + ATP -> ADP + H+ + 1,2-dioctadec-11-enoyl-sn-glycerol 3-phosphate  (cytosol)
   Genes: SALWKB2_RS07035 [WP_025330969_1]

62. Lysophospholipase L2 (2-acylglycerophosphotidate, n-C12:0), EC 3.1.1.5
   2-dodecanoyl-sn-glycerol 3-phosphate + H2O -> Dodecanoate (n-C12:0) + Glycerol 3-phosphate + 2 H+  (cytosol)

63. 2-acyl-glycerophospho-ethanolamine acyltransferase (n-C12:0)
   2-Acyl-sn-glycero-3-phosphoethanolamine (n-C12:0) + ATP + Dodecanoate (n-C12:0) -> AMP + Phosphatidylethanolamine (didodecanoyl, n-C12:0) + Diphosphate  (cytosol)
   Genes: SALWKB2_RS01510 [WP_025329926_1] or WP_025330634.1

64. Glycerol-3-phosphate acyltransferase (C12:0), EC 2.3.1.15
   Dodecanoyl-ACP (n-C12:0ACP) + Glycerol 3-phosphate -> 1-dodecanoyl-sn-glycerol 3-phosphate + Acyl carrier protein  (cytosol)
   Genes: plsX [WP_038649732_1]

65. Glycerol-3-phosphate acyltransferase (C14:0), EC 2.3.1.15
   Glycerol 3-phosphate + Myristoyl-ACP (n-C14:0ACP) -> 1-tetradecanoyl-sn-glycerol 3-phosphate + Acyl carrier protein  (cytosol)
   Genes: plsX [WP_038649732_1]

66. Glycerol-3-phosphate acyltransferase (C16:0), EC 2.3.1.15
   Glycerol 3-phosphate + Palmitoyl-ACP (n-C16:0ACP) -> 1-hexadecanoyl-sn-glycerol 3-phosphate + Acyl carrier protein  (cytosol)
   Genes: plsX [WP_038649732_1]

67. Glycerol-3-phosphate acyltransferase (C16:1), EC 2.3.1.15
   Glycerol 3-phosphate + Cis-hexadec-9-enoyl-[acyl-carrier protein] (n-C16:1) -> 1-hexadec-9-enoyl-sn-glycerol 3-phosphate + Acyl carrier protein  (cytosol)
   Genes: plsX [WP_038649732_1]

68. Glycerol-3-phosphate acyltransferase (C18:0), EC 2.3.1.15
   Glycerol 3-phosphate + Octadecanoyl-ACP (n-C18:0ACP) -> 1-octadecanoyl-sn-glycerol 3-phosphate + Acyl carrier protein  (cytosol)
   Genes: plsX [WP_038649732_1]

69. Glycerol-3-phosphate acyltransferase (C18:1), EC 2.3.1.15
   Glycerol 3-phosphate + Cis-octadec-11-enoyl-[acyl-carrier protein] (n-C18:1) -> 1-octadec-11-enoyl-sn-glycerol 3-phosphate + Acyl carrier protein  (cytosol)
   Genes: plsX [WP_038649732_1]

70. Glycerol-3-phosphate dehydrogenase (NAD), EC 1.1.1.94
   Glycerol 3-phosphate + NAD+ <-> Dihydroxyacetone phosphate + H+ + NADH  (cytosol)
   Genes: SALWKB2_RS09240 [WP_025331391_1]

71. Glycerol-3-phosphate dehydrogenase (NADP), EC 1.1.1.94
   Dihydroxyacetone phosphate + H+ + NADPH -> Glycerol 3-phosphate + NADP+  (cytosol)
   Genes: SALWKB2_RS09240 [WP_025331391_1]

72. Lysophospholipase L2 (2-acylglycerophosphotidate, n-C14:0), EC 3.1.1.5
   2-tetradecanoyl-sn-glycerol 3-phosphate + H2O -> Glycerol 3-phosphate + 2 H+ + Tetradecanoate (n-C14:0)  (cytosol)

73. 2-acyl-glycerophospho-glycerol acyltransferase (n-C14:0)
   2-Acyl-sn-glycero-3-phosphoglycerol (n-C14:0) + ATP + Tetradecanoate (n-C14:0) -> AMP + Phosphatidylglycerol (ditetradecanoyl, n-C14:0) + Diphosphate  (cytosol)
   Genes: SALWKB2_RS01510 [WP_025329926_1] or WP_025330634.1

74. Lysophospholipase L2 (2-acylglycerophosphotidate, n-C14:1), EC 3.1.1.5
   2-tetradec-7-enoyl-sn-glycerol 3-phosphate + H2O -> Glycerol 3-phosphate + 2 H+ + Tetradecenoate (n-C14:1)  (cytosol)

75. 2-acyl-glycerophospho-ethanolamine acyltransferase (n-C14:1)
   2-Acyl-sn-glycero-3-phosphoethanolamine (n-C14:1) + ATP + Tetradecenoate (n-C14:1) -> AMP + Phosphatidylethanolamine (ditetradec-7-enoyl, n-C14:1) + Diphosphate  (cytosol)
   Genes: SALWKB2_RS01510 [WP_025329926_1] or WP_025330634.1

76. Lysophospholipase L2 (2-acylglycerophosphotidate, n-C16:0), EC 3.1.1.5
   2-hexadecanoyl-sn-glycerol 3-phosphate + H2O -> Glycerol 3-phosphate + 2 H+ + Hexadecanoate (n-C16:0)  (cytosol)

77. Lysophospholipase L2 (2-acylglycerophosphotidate, n-C16:1)
   2-hexadec-9-enoyl-sn-glycerol 3-phosphate + H2O -> Glycerol 3-phosphate + 2 H+ + Hexadecenoate (n-C16:1)  (cytosol)

78. Lysophospholipase L2 (2-acylglycerophosphotidate, n-C18:1)
   2-octadec-11-enoyl-sn-glycerol 3-phosphate + H2O -> Glycerol 3-phosphate + 2 H+ + Octadecenoate (n-C18:1)  (cytosol)

79. Lysophospholipase L2 (2-acylglycerophosphoethanolamine, n-C16:0), EC 3.1.1.5
   2-Acyl-sn-glycero-3-phosphoethanolamine (n-C16:0) + H2O -> Sn-Glycero-3-phosphoethanolamine + H+ + Hexadecanoate (n-C16:0)  (cytosol)
   Genes: SALWKB2_RS01505 [WP_025329925_1]

80. Glycerophosphodiester phosphodiesterase (Glycerophosphoethanolamine), EC 3.1.4.46
   Sn-Glycero-3-phosphoethanolamine + H2O -> Ethanolamine + Glycerol 3-phosphate + H+  (cytosol)

81. Lysophospholipase L2 (2-acylglycerophosphoethanolamine, n-C18:0), EC 3.1.1.5
   2-Acyl-sn-glycero-3-phosphoethanolamine (n-C18:0) + H2O -> Sn-Glycero-3-phosphoethanolamine + H+ + Octadecanoate (n-C18:0)  (cytosol)
   Genes: SALWKB2_RS01505 [WP_025329925_1]

82. Phosphatidylglycerol phosphate phosphatase (periplasm, n-C14:0), EC 3.1.3.27
   H2O + Phosphatidylglycerophosphate (didodecanoyl, n-C12:0) -> Phosphatidylglycerol (didodecanoyl, n-C12:0) + Phosphate  (periplasm)
   Genes: WP_080690421.1

83. Cardiolipin synthase (periplasmic, n-C12:0)
   2 Phosphatidylglycerol (didodecanoyl, n-C12:0) <-> Cardiolipin (tetradodecanoyl, n-C12:0) + Glycerol  (periplasm)
   Genes: SALWKB2_RS05555 [WP_025330689_1] or cls [WP_025331025_1]

84. Cardiolipin hydrolase (periplasm, n-C12:0)
   Cardiolipin (tetradodecanoyl, n-C12:0) + H2O -> H+ + 1,2-didodecanoyl-sn-glycerol 3-phosphate + Phosphatidylglycerol (didodecanoyl, n-C12:0)  (periplasm)

85. Phosphatidate phosphatase (periplasmic, n-C12:0)
   H2O + 1,2-didodecanoyl-sn-glycerol 3-phosphate -> 1,2-Diacyl-sn-glycerol (didodecanoyl, n-C12:0) + Phosphate  (periplasm)

86. Phospholipase A1 (phosphatidate, n-C12:0) (periplasm), EC 3.1.1.32
   H2O + 1,2-didodecanoyl-sn-glycerol 3-phosphate -> 2-dodecanoyl-sn-glycerol 3-phosphate + Dodecanoate (n-C12:0)  (periplasm)

87. Cardiolipin synthase (periplasmic, n-C14:0)
   2 Phosphatidylglycerol (ditetradecanoyl, n-C14:0) <-> Cardiolipin (tetratetradecanoyl, n-C14:0) + Glycerol  (periplasm)
   Genes: SALWKB2_RS05555 [WP_025330689_1] or cls [WP_025331025_1]

88. Cardiolipin hydrolase (periplasm, n-C14:0)
   Cardiolipin (tetratetradecanoyl, n-C14:0) + H2O -> H+ + 1,2-ditetradecanoyl-sn-glycerol 3-phosphate + Phosphatidylglycerol (ditetradecanoyl, n-C14:0)  (periplasm)

89. Phosphatidate phosphatase (periplasmic, n-C14:0)
   H2O + 1,2-ditetradecanoyl-sn-glycerol 3-phosphate -> 1,2-Diacyl-sn-glycerol (ditetradecanoyl, n-C14:0) + Phosphate  (periplasm)

90. Phospholipase A1 (phosphatidate, n-C14:0) (periplasm), EC 3.1.1.32
   H2O + 1,2-ditetradecanoyl-sn-glycerol 3-phosphate -> 2-tetradecanoyl-sn-glycerol 3-phosphate + Tetradecanoate (n-C14:0)  (periplasm)

91. Phospholipase A1 (phosphatidylglycerol, n-C14:0) (periplasm)
   H2O + Phosphatidylglycerol (ditetradecanoyl, n-C14:0) -> 2-Acyl-sn-glycero-3-phosphoglycerol (n-C14:0) + H+ + Tetradecanoate (n-C14:0)  (periplasm)

92. Cardiolipin synthase (periplasmic, n-C14:1)
   2 Phosphatidylglycerol (ditetradec-7-enoyl, n-C14:1) <-> Cardiolipin (tetratetradec-7-enoyl, n-C14:1) + Glycerol  (periplasm)
   Genes: SALWKB2_RS05555 [WP_025330689_1] or cls [WP_025331025_1]

93. Cardiolipin hydrolase (periplasm, n-C14:1)
   Cardiolipin (tetratetradec-7-enoyl, n-C14:1) + H2O -> H+ + 1,2-ditetradec-7-enoyl-sn-glycerol 3-phosphate + Phosphatidylglycerol (ditetradec-7-enoyl, n-C14:1)  (periplasm)

94. Phosphatidate phosphatase (periplasmic, n-C14:1)
   H2O + 1,2-ditetradec-7-enoyl-sn-glycerol 3-phosphate -> 1,2-Diacyl-sn-glycerol (ditetradec-7-enoyl, n-C14:1) + Phosphate  (periplasm)

95. Phospholipase A1 (phosphatidate, n-C14:1) (periplasm), EC 3.1.1.32
   H2O + 1,2-ditetradec-7-enoyl-sn-glycerol 3-phosphate -> 2-tetradec-7-enoyl-sn-glycerol 3-phosphate + Tetradecenoate (n-C14:1)  (periplasm)

96. Cardiolipin synthase (periplasmic, n-C16:0)
   2 Phosphatidylglycerol (dihexadecanoyl, n-C16:0) <-> Cardiolipin (tetrahexadecanoyl, n-C16:0) + Glycerol  (periplasm)
   Genes: SALWKB2_RS05555 [WP_025330689_1] or cls [WP_025331025_1]

97. Cardiolipin hydrolase (periplasm, n-C16:0)
   Cardiolipin (tetrahexadecanoyl, n-C16:0) + H2O -> H+ + 1,2-dihexadecanoyl-sn-glycerol 3-phosphate + Phosphatidylglycerol (dihexadecanoyl, n-C16:0)  (periplasm)

98. Phosphatidate phosphatase (periplasmic, n-C16:0), EC 3.1.3.4
   H2O + 1,2-dihexadecanoyl-sn-glycerol 3-phosphate -> 1,2-Diacyl-sn-glycerol (dihexadecanoyl, n-C16:0) + Phosphate  (periplasm)

99. Phospholipase A1 (phosphatidate, n-C16:0) (periplasm), EC 3.1.1.32
   H2O + 1,2-dihexadecanoyl-sn-glycerol 3-phosphate -> 2-hexadecanoyl-sn-glycerol 3-phosphate + Hexadecanoate (n-C16:0)  (periplasm)

100. Cardiolipin synthase (periplasmic, n-C16:1)
   2 Phosphatidylglycerol (dihexadec-9-enoyl, n-C16:1) <-> Cardiolipin (tetrahexadec-9-enoyl, n-C16:1) + Glycerol  (periplasm)
   Genes: SALWKB2_RS05555 [WP_025330689_1] or cls [WP_025331025_1]

101. Cardiolipin hydrolase (periplasm, n-C16:1)
   Cardiolipin (tetrahexadec-9-enoyl, n-C16:1) + H2O -> H+ + 1,2-dihexadec-9-enoyl-sn-glycerol 3-phosphate + Phosphatidylglycerol (dihexadec-9-enoyl, n-C16:1)  (periplasm)

102. Phosphatidate phosphatase (periplasmic, n-C16:1)
   H2O + 1,2-dihexadec-9-enoyl-sn-glycerol 3-phosphate -> 1,2-Diacyl-sn-glycerol (dihexadec-9-enoyl, n-C16:1) + Phosphate  (periplasm)

103. Phospholipase A1 (phosphatidate, n-C16:1) (periplasm)
   H2O + 1,2-dihexadec-9-enoyl-sn-glycerol 3-phosphate -> 2-hexadec-9-enoyl-sn-glycerol 3-phosphate + Hexadecenoate (n-C16:1)  (periplasm)

104. Cardiolipin synthase (periplasmic, n-C18:0)
   2 Phosphatidylglycerol (dioctadecanoyl, n-C18:0) <-> Cardiolipin (tetraoctadecanoyl, n-C18:0) + Glycerol  (periplasm)
   Genes: SALWKB2_RS05555 [WP_025330689_1] or cls [WP_025331025_1]

105. Cardiolipin hydrolase (periplasm, n-C18:0)
   Cardiolipin (tetraoctadecanoyl, n-C18:0) + H2O -> H+ + 1,2-dioctadecanoyl-sn-glycerol 3-phosphate + Phosphatidylglycerol (dioctadecanoyl, n-C18:0)  (periplasm)

106. Phosphatidate phosphatase (periplasmic, n-C18:0)
   H2O + 1,2-dioctadecanoyl-sn-glycerol 3-phosphate -> 1,2-Diacyl-sn-glycerol (dioctadecanoyl, n-C18:0) + Phosphate  (periplasm)

107. Cardiolipin synthase (periplasmic, n-C18:1)
   2 Phosphatidylglycerol (dioctadec-11-enoyl, n-C18:1) <-> Cardiolipin (tetraoctadec-11-enoyl, n-C18:1) + Glycerol  (periplasm)
   Genes: SALWKB2_RS05555 [WP_025330689_1] or cls [WP_025331025_1]

108. Cardiolipin hydrolase (periplasm, n-C18:1)
   Cardiolipin (tetraoctadec-11-enoyl, n-C18:1) + H2O -> H+ + 1,2-dioctadec-11-enoyl-sn-glycerol 3-phosphate + Phosphatidylglycerol (dioctadec-11-enoyl, n-C18:1)  (periplasm)

109. Phosphatidate phosphatase (periplasmic, n-C18:1)
   H2O + 1,2-dioctadec-11-enoyl-sn-glycerol 3-phosphate -> 1,2-Diacyl-sn-glycerol (dioctadec-11-enoyl, n-C18:1) + Phosphate  (periplasm)

110. Phospholipase A1 (phosphatidate, n-C18:1) (periplasm)
   H2O + 1,2-dioctadec-11-enoyl-sn-glycerol 3-phosphate -> 2-octadec-11-enoyl-sn-glycerol 3-phosphate + Octadecenoate (n-C18:1)  (periplasm)

111. Phosphatidylglycerol phosphate phosphatase (periplasm, n-C14:0)
   H2O + Phosphatidylglycerophosphate (ditetradecanoyl, n-C14:0) -> Phosphatidylglycerol (ditetradecanoyl, n-C14:0) + Phosphate  (periplasm)

112. Phosphatidylglycerol phosphate phosphatase (periplasm, n-C14:1)
   H2O + Phosphatidylglycerophosphate (ditetradec-7-enoyl, n-C14:1) -> Phosphatidylglycerol (ditetradec-7-enoyl, n-C14:1) + Phosphate  (periplasm)

113. Phosphatidylglycerol phosphate phosphatase (periplasm, n-C16:0), EC 3.1.3.27
   H2O + Phosphatidylglycerophosphate (dihexadecanoyl, n-C16:0) -> Phosphatidylglycerol (dihexadecanoyl, n-C16:0) + Phosphate  (periplasm)
   Genes: WP_080690421.1

114. Phosphatidylglycerol phosphate phosphatase (periplasm, n-C16:1), EC 3.1.3.27
   H2O + Phosphatidylglycerophosphate (dihexadec-9-enoyl, n-C16:1) -> Phosphatidylglycerol (dihexadec-9-enoyl, n-C16:1) + Phosphate  (periplasm)
   Genes: WP_080690421.1

115. Phosphatidylglycerol phosphate phosphatase (periplasm, n-C18:0), EC 3.1.3.27
   H2O + Phosphatidylglycerophosphate (dioctadecanoyl, n-C18:0) -> Phosphatidylglycerol (dioctadecanoyl, n-C18:0) + Phosphate  (periplasm)
   Genes: WP_080690421.1

116. Phosphatidylglycerol phosphate phosphatase (periplasm, n-C18:1), EC 3.1.3.27
   H2O + Phosphatidylglycerophosphate (dioctadec-11-enoyl, n-C18:1) -> Phosphatidylglycerol (dioctadec-11-enoyl, n-C18:1) + Phosphate  (periplasm)
   Genes: WP_080690421.1

117. Phospholipase A1 (phosphatidylethanolamine, n-C12:0) (periplasm)
   H2O + Phosphatidylethanolamine (didodecanoyl, n-C12:0) -> 2-Acyl-sn-glycero-3-phosphoethanolamine (n-C12:0) + Dodecanoate (n-C12:0) + H+  (periplasm)

118. Phospholipase A1 (phosphatidylethanolamine, n-C14:1) (periplasm)
   H2O + Phosphatidylethanolamine (ditetradec-7-enoyl, n-C14:1) -> 2-Acyl-sn-glycero-3-phosphoethanolamine (n-C14:1) + H+ + Tetradecenoate (n-C14:1)  (periplasm)

119. Phospholipase A1 (phosphatidylethanolamine, n-C16:0) (periplasm), EC 3.1.1.32
   H2O + Phosphatidylethanolamine (dihexadecanoyl, n-C16:0) -> 2-Acyl-sn-glycero-3-phosphoethanolamine (n-C16:0) + H+ + Hexadecanoate (n-C16:0)  (periplasm)

120. Phospholipase A1 (phosphatidylethanolamine, n-C18:0) (periplasm), EC 3.1.1.32
   H2O + Phosphatidylethanolamine (dioctadecanoyl, n-C18:0) -> 2-Acyl-sn-glycero-3-phosphoethanolamine (n-C18:0) + H+ + Octadecanoate (n-C18:0)  (periplasm)

121. Phospholipase A2 (phosphatidylethanolamine, n-C12:0) (periplasm)
   H2O + Phosphatidylethanolamine (didodecanoyl, n-C12:0) -> 1-Acyl-sn-glycero-3-phosphoethanolamine (n-C12:0) + Dodecanoate (n-C12:0) + H+  (periplasm)

122. Lysophospholipase L1 (2-acylglycerophosphoethanolamine, n-C12:0) (periplasm)
   1-Acyl-sn-glycero-3-phosphoethanolamine (n-C12:0) + H2O -> Dodecanoate (n-C12:0) + Sn-Glycero-3-phosphoethanolamine + H+  (periplasm)

123. Phospholipase A2 (phosphatidylethanolamine, n-C14:0) (periplasm)
   H2O + Phosphatidylethanolamine (ditetradecanoyl, n-C14:0) -> 1-Acyl-sn-glycero-3-phosphoethanolamine (n-C14:0) + H+ + Tetradecanoate (n-C14:0)  (periplasm)

124. Lysophospholipase L1 (2-acylglycerophosphoethanolamine, n-C14:0) (periplasm)
   1-Acyl-sn-glycero-3-phosphoethanolamine (n-C14:0) + H2O -> Sn-Glycero-3-phosphoethanolamine + H+ + Tetradecanoate (n-C14:0)  (periplasm)

Subsystem: Glycerophospholipid metabolism